N-glycan degradation in Salmonella enterica subsp enterica serovar Newport str Levine 1
Subsystem of AGORA2 Salmonella enterica subsp enterica serovar Newport str Levine 1, a genome-scale metabolic model of Salmonella enterica subsp enterica serovar Newport str Levine 1, version 2.01. It holds 7 reactions and 8 genes.

1. alpha-L-fucoside fucohydrolase (AFFH)
   alpha-L-Fucoside + H2O ⇌ L-fucose + alcohol  (cytosol)
   Genes: WP_000186202.1

2. CMP-N-acetylneuraminate:alpha-N-acetylneuraminyl-2,3-beta-D-galactoside alpha-2,8-N-acetylneuraminyltransferase (ANANBGANANT)
   CMP-N-acetyl-beta-neuraminate(2-) + alpha-N-acetylneuraminosyl-(2->3)-beta-D-galactosyl-(1->4)-beta-D-glucosylceramide(1-) ⇌ CMP + GD3 + H+  (cytosol)
   Genes: WP_000348074.1 or SEENLE01_RS18350

3. CMP-N-acetylneuraminate:alpha-N-acetylneuraminyl-2,3-beta-D-galactoside alpha-2,8-N-acetylneuraminyltransferase (ANANGAANT)
   alpha-N-Acetylneuraminyl-2,3-beta-D-galactosyl-R + CMP-N-acetyl-beta-neuraminate(2-) ⇌ alpha-N-Acetylneuraminyl-2,8-alpha-N-acetylneuraminyl-2,3-beta-D- galactosyl-R + CMP + H+  (cytosol)
   Genes: WP_000348074.1 or SEENLE01_RS18350

4. Acylneuraminyl hydrolase (ANH)
   N-acetylneuraminate + GT1b ⇌ GQ1 + H2O  (cytosol)
   Genes: WP_000871555.1 or SEENLE01_RS00300

5. Acylneuraminyl hydrolase (ANMNLH)
   N-acetylneuraminate + D-galactosyl-N-acylsphingosine + H+ ⇌ N-Acetylneuraminyl-Galactosylceramide + H2O  (cytosol)
   Genes: SEENLE01_RS00300 or WP_000871555.1

6. Dolichyl-beta-D-mannosyl-phosphate dolichylphosphohydrolase (DCLMPDOH)
   Dolichyl phosphate D-mannose, human liver homolog + 10 H2O ⇌ dolichyl phosphate(2-) + 10 H+ + 10 D-Mannose  (cytosol)
   Genes: WP_000595624.1

7. UDP-alpha-D-galactose:D-galactosyl-(1->4)-beta-D-glucosyl-R 3-beta-galactosyltransferase (GALGGT)
   D-Galactosyl-1,4-beta-D-glucosyl-R + UDP-D-galactose(2-) ⇌ D-Galactosyl-1,3-beta-D-galactosyl-1,4-beta-D-glucosyl-R + H+ + UDP  (cytosol)
   Genes: WP_000741217.1 or SEENLE01_RS19395